One subsystem of model_acaldus_new (ruirnunes/MicrobialCommunity), a genome-scale metabolic model of an organism or community that the file does not name: 32 reactions and 27 genes.

1. L-Homoserine + NADP+ <=> L-Aspartate 4-semialdehyde + NADPH + H+, EC 1.1.1.3
   NADP+ + L-Homoserine ⇌ H+ + L-Aspartate 4-semialdehyde + NADPH  (inside)
   Genes: AEK56961

2. L-Homoserine + NAD+ <=> L-Aspartate 4-semialdehyde + NADH + H+, EC 1.1.1.3
   NAD+ + L-Homoserine ⇌ H+ + L-Aspartate 4-semialdehyde + NADH  (inside)
   Genes: AEK56961

3. L-Aspartate 4-semialdehyde + Orthophosphate + NADP+ <=> 4-Phospho-L-aspartate + NADPH + H+, EC 1.2.1.11
   NADP+ + L-Aspartate 4-semialdehyde + Orthophosphate ⇌ H+ + 4-Phospho-L-aspartate + NADPH  (inside)
   Genes: AEK58824

4. ATP + L-Aspartate <=> ADP + 4-Phospho-L-aspartate, EC 2.7.2.4
   L-Aspartate + ATP ⇌ ADP + 4-Phospho-L-aspartate  (inside)
   Genes: AEK59098

5. L-Cysteate + 2-Oxoglutarate <=> 3-Sulfopyruvate + L-Glutamate, EC 2.6.1.1
   L-Cysteate + 2-Oxoglutarate ⇌ L-Glutamate + 3-Sulfopyruvate  (inside)
   Genes: AEK57604

6. L-Cysteine + 2-Oxoglutarate <=> Mercaptopyruvate + L-Glutamate, EC 2.6.1.1, 2.6.1.3
   L-Cysteine + 2-Oxoglutarate ⇌ L-Glutamate + Mercaptopyruvate  (inside)
   Genes: AEK57604

7. 3-Sulfino-L-alanine + 2-Oxoglutarate <=> 3-Sulfinylpyruvate + L-Glutamate, EC 2.6.1.1
   3-Sulfino-L-alanine + 2-Oxoglutarate ⇌ 3-Sulfinylpyruvate + L-Glutamate  (inside)
   Genes: AEK57604

8. O-Phospho-L-serine + 2-Oxoglutarate <=> 3-Phosphonooxypyruvate + L-Glutamate, EC 2.6.1.52
   O-Phospho-L-serine + 2-Oxoglutarate ⇌ 3-Phosphonooxypyruvate + L-Glutamate  (inside)
   Genes: AEK58036

9. (S)-2-Aminobutanoate + 2-Oxoglutarate <=> 2-Oxobutanoate + L-Glutamate, EC 2.6.1.42
   2-Oxoglutarate + (S)-2-Aminobutanoate ⇌ L-Glutamate + 2-Oxobutanoate  (inside)
   Genes: AEK58620

10. L-Cysteine + 2-Oxoglutarate <=> Mercaptopyruvate + Glutamate, EC 2.6.1.1
   L-Cysteine + 2-Oxoglutarate ⇌ Mercaptopyruvate + Glutamate  (inside)
   Genes: AEK57604

11. ATP + gamma-L-Glutamyl-L-2-aminobutyrate + Glycine <=> ADP + Orthophosphate + Ophthalmate, EC 6.3.2.3
   Glycine + gamma-L-Glutamyl-L-2-aminobutyrate + ATP ⇌ Ophthalmate + ADP + Orthophosphate  (inside)
   Genes: AEK56921

12. L-Cystathionine + H2O <=> L-Homocysteine + Ammonia + Pyruvate, EC 4.4.1.13
   H2O + L-Cystathionine ⇌ Ammonia + L-Homocysteine + Pyruvate  (inside)
   Genes: AEK59280 or AEK59598 or AEK58814

13. L-Cystine + H2O <=> Pyruvate + Ammonia + Thiocysteine, EC 4.4.1.13, 4.4.1.35, 4.4.1.1
   H2O + L-Cystine ⇌ Thiocysteine + Ammonia + Pyruvate  (inside)
   Genes: AEK59280 or AEK58814 or AEK59598

14. L-Cysteine + H2O <=> Hydrogen sulfide + Pyruvate + Ammonia, EC 4.4.1.13, 4.4.1.28, 4.4.1.1
   H2O + L-Cysteine ⇌ Ammonia + Hydrogen sulfide + Pyruvate  (inside)
   Genes: AEK59280 or AEK58814 or AEK59598

15. O-Phospho-L-serine + Hydrogen sulfide <=> L-Cysteine + Orthophosphate, EC 2.5.1.65, 2.5.1.47
   Hydrogen sulfide + O-Phospho-L-serine ⇌ L-Cysteine + Orthophosphate  (inside)
   Genes: AEK56900

16. L-Cysteine + Glutathione + NADP+ <=> S-Glutathionyl-L-cysteine + NADPH, EC 1.8.1.10, 1.8.1.9
   NADP+ + L-Cysteine + Glutathione ⇌ S-Glutathionyl-L-cysteine + NADPH  (inside)
   Genes: AEK59126

17. O-Acetyl-L-serine + Hydrogen sulfide <=> L-Cysteine + Acetate, EC 2.5.1.65, 2.5.1.47
   Hydrogen sulfide + O-Acetyl-L-serine ⇌ Acetate + L-Cysteine  (inside)
   Genes: AEK56900

18. 5-Methyltetrahydropteroyltri-L-glutamate + L-Homocysteine <=> Tetrahydropteroyltri-L-glutamate + L-Methionine, EC 2.1.1.14
   L-Homocysteine + 5-Methyltetrahydropteroyltri-L-glutamate ⇌ L-Methionine + Tetrahydropteroyltri-L-glutamate  (inside)
   Genes: AEK59326

19. Orthophosphate + Diphosphate + S-Adenosyl-L-methionine <=> ATP + L-Methionine + H2O, EC 2.5.1.6
   Diphosphate + S-Adenosyl-L-methionine + Orthophosphate ⇌ H2O + L-Methionine + ATP  (inside)
   Genes: AEK56983

20. S-Adenosyl-L-homocysteine + H2O <=> Adenosine + L-Homocysteine, EC 3.3.1.1
   H2O + S-Adenosyl-L-homocysteine ⇌ Adenosine + L-Homocysteine  (inside)
   Genes: AEK56985

21. S-Adenosyl-L-methionine + H+ <=> S-Adenosylmethioninamine + CO2, EC 4.1.1.50
   H+ + S-Adenosyl-L-methionine ⇌ S-Adenosylmethioninamine + CO2  (inside)
   Genes: AEK59350

22. S-Adenosylmethioninamine + Putrescine <=> 5'-Methylthioadenosine + Spermidine, EC 2.5.1.16
   Putrescine + S-Adenosylmethioninamine ⇌ 5'-Methylthioadenosine + Spermidine  (inside)
   Genes: AEK59349

23. 5'-Methylthioadenosine + Orthophosphate <=> Adenine + S-Methyl-5-thio-D-ribose 1-phosphate, EC 2.4.2.28
   5'-Methylthioadenosine + Orthophosphate ⇌ Adenine + S-Methyl-5-thio-D-ribose 1-phosphate  (inside)
   Genes: AEK59137 or AEK59080

24. S-Methyl-5-thio-D-ribose 1-phosphate <=> S-Methyl-5-thio-D-ribulose 1-phosphate, EC 5.3.1.23
   S-Methyl-5-thio-D-ribose 1-phosphate ⇌ S-Methyl-5-thio-D-ribulose 1-phosphate  (inside)
   Genes: AEK58033

25. S-Methyl-5-thio-D-ribulose 1-phosphate <=> 2,3-Diketo-5-methylthiopentyl-1-phosphate + H2O, EC 4.2.1.109
   S-Methyl-5-thio-D-ribulose 1-phosphate ⇌ H2O + 2,3-Diketo-5-methylthiopentyl-1-phosphate  (inside)
   Genes: AEK59076

26. 2,3-Diketo-5-methylthiopentyl-1-phosphate <=> 2-Hydroxy-3-keto-5-methylthiopentenyl-1-phosphate, EC 5.3.2.5, 3.1.3.77
   2,3-Diketo-5-methylthiopentyl-1-phosphate ⇌ 2-Hydroxy-3-keto-5-methylthiopentenyl-1-phosphate  (inside)
   Genes: AEK59078

27. 2-Hydroxy-3-keto-5-methylthiopentenyl-1-phosphate + H2O <=> 1,2-Dihydroxy-5-(methylthio)pent-1-en-3-one + Orthophosphate, EC 3.1.3.87, 3.1.3.77
   H2O + 2-Hydroxy-3-keto-5-methylthiopentenyl-1-phosphate ⇌ 1,2-Dihydroxy-5-(methylthio)pent-1-en-3-one + Orthophosphate  (inside)
   Genes: AEK59077

28. 1,2-Dihydroxy-5-(methylthio)pent-1-en-3-one + Oxygen <=> 4-Methylthio-2-oxobutanoic acid + Formate, EC 1.13.11.54
   Oxygen + 1,2-Dihydroxy-5-(methylthio)pent-1-en-3-one ⇌ Formate + 4-Methylthio-2-oxobutanoic acid  (inside)
   Genes: AEK59079

29. 1,2-Dihydroxy-5-(methylthio)pent-1-en-3-one + Oxygen <=> 3-(Methylthio)propanoate + Formate + CO, EC 1.13.11.53
   Oxygen + 1,2-Dihydroxy-5-(methylthio)pent-1-en-3-one ⇌ Formate + 3-(Methylthio)propanoate + CO  (inside)
   Genes: AEK59079

30. 5'-Methylthioadenosine + H2O <=> 5'-S-Methyl-5'-thioinosine + Ammonia, EC 3.5.4.31
   H2O + 5'-Methylthioadenosine ⇌ Ammonia + 5'-S-Methyl-5'-thioinosine  (inside)
   Genes: AEK57987

31. L-Serine + Acetyl-CoA <=> O-Acetyl-L-serine + CoA, EC 2.3.1.30
   L-Serine + Acetyl-CoA ⇌ O-Acetyl-L-serine + CoA  (inside)
   Genes: AEK57474

32. Succinyl-CoA + L-Homoserine <=> CoA + O-Succinyl-L-homoserine, EC 2.3.1.46
   L-Homoserine + Succinyl-CoA ⇌ CoA + O-Succinyl-L-homoserine  (inside)
   Genes: AEK59322

Subsystem: Cysteine and methionine metabolism